Lactococcus_lactis_MG1363 (cnapy-org/metabolic-pathway-maps): GENE ASSOCIATION: llmg 1599PROTEIN CLASS: 2.4.2.1PROTEIN ASSOCIATION: DeoD
Organism: Lactococcus lactis
7 reactions and 1 gene.

1. purine nucleoside phosphorylase Inosine (PUNP5), EC 2.4.2.1, 2.4.2.15
   Phosphate + Inosine <=> Hypoxanthine + alpha D Ribose 1 phosphate  (cytosol)
   Genes: llmg_1599

2. purine nucleoside phosphorylase Deoxyinosine (PUNP6), EC 2.4.2.1, 2.4.2.4
   Deoxyinosine + Phosphate <=> Hypoxanthine + 2 Deoxy D ribose 1 phosphate  (cytosol)
   Genes: llmg_1599

3. purine nucleoside phosphorylase Deoxyadenosine (PUNP2), EC 2.4.2.1
   Phosphate + Deoxyadenosine <=> Adenine + 2 Deoxy D ribose 1 phosphate  (cytosol)
   Genes: llmg_1599

4. purine nucleoside phosphorylase Deoxyguanosine (PUNP4), EC 2.4.2.1, 2.4.2.4
   Phosphate + Deoxyguanosine <=> Guanine + 2 Deoxy D ribose 1 phosphate  (cytosol)
   Genes: llmg_1599

5. purine nucleoside phosphorylase Guanosine (PUNP3), EC 2.4.2.1, 2.4.2.15
   Phosphate + Guanosine <=> Guanine + alpha D Ribose 1 phosphate  (cytosol)
   Genes: llmg_1599

6. purine nucleoside phosphorylase Adenosine (PUNP1), EC 2.4.2.1
   Phosphate + Adenosine <=> alpha D Ribose 1 phosphate + Adenine  (cytosol)
   Genes: llmg_1599

7. purine nucleoside phosphorylase Xanthosine (PUNP7), EC 2.4.2.-, 2.4.2.1
   Phosphate + Xanthosine <=> alpha D Ribose 1 phosphate + Xanthine  (cytosol)
   Genes: llmg_1599